Xenobiotics metabolism in Streptococcus agalactiae 09mas018883
Subsystem of AGORA2 Streptococcus agalactiae 09mas018883, a genome-scale metabolic model of Streptococcus agalactiae 09mas018883, version 2.01. It holds 27 reactions and 23 genes.

- Aldophosphamide + H+ + NADH <-> Alcophosphamide + NAD+ in the cytosol. alcophosphamide:NAD+ oxidoreductase, encoded by BSA_RS00425 or QOR44_RS07990 [WP_001200719.1] or BSA_RS02545 or BSA_RS00430.
- H2O + NAD+ + o-Formylbenzoic acid <-> 2 H+ + NADH + Phthalate in the cytosol. 2-carboxybenzaldehyde dehydrogenase, encoded by BSA_RS05530 or WP_000542448.1.
- Cyanohydrin <-> hydrogen cyanide + Ketone in the cytosol. Cyanohydrin benzaldehyde-lyase, encoded by WP_000934329.1.
- cis-3-Chloro-2-propene-1-ol + NAD+ <-> cis-3-Chloroallyl aldehyde + H+ + NADH in the cytosol. cis-3-Chloro-2-propene-1-ol:NAD+ oxidoreductase, encoded by BSA_RS00430 or BSA_RS00425 or QOR44_RS07990 [WP_001200719.1] or BSA_RS02545.
- Cyclopropylmelamine + H2O + H+ <-> N-Cyclopropylammeline + Ammonium in the cytosol. Cyromazine hydrolase, encoded by BSA_RS08655.
- N-Cyclopropylammeline + H2O + H+ <-> N-Cyclopropylammelide + Ammonium in the cytosol. N-Cyclopropylammeline Hydrolase, encoded by BSA_RS08655.
- N-Cyclopropylammelide + H2O + H+ <-> Cyanuric acid + Cyclopropylamine in the cytosol. N-Cyclopropylammelide Hydrolase, encoded by BSA_RS08655.
- Dichloromethane + H2O <-> 2 Hydrochloric Acid + formaldehyde in the cytosol. Dichloromethane chloride-lyase (chloride-hydrolysing), encoded by WP_000149081.1 or BSA_RS05735.
- formaldehyde + Mycothiol + NAD+ <-> H+ + NADH + S-Formylmycothiol in the cytosol. formaldehyde:NAD+ oxidoreductase (mycothiol-formylating), encoded by BSA_RS05530 or WP_000542448.1.
- 5-Deoxy-5-fluorocytidine + H2O + H+ <-> 5-Deoxy-5-fluorouridine + Ammonium in the cytosol. 5-deoxy-5-fluorocytidine aminohydrolase, encoded by BSA_RS02875.
- N-Formimino-L-aspartate <-> H2O + Imidazolone acetate in the cytosol. N-Formimino-L-aspartate hydroxylase, encoded by BSA_RS08245.
- 5-Fluorouracil + H+ + 5-Phospho-alpha-D-ribose 1-diphosphate <-> 5-Fluorouridine monophosphate + Diphosphate in the cytosol. 5-fluorouridine monophosphate:diphosphate phospho-alpha-D-ribosyl-transferase, encoded by WP_000220676.1 or BSA_RS00290.
- epsilon-Caprolactam + H2O <-> 6-Aminohexanoate in the cytosol. 2-Hydroxy-cyclohexan-1-one amidohydrolase, encoded by BSA_RS08245.
- Chloral Hydrate + H+ + NADH -> Trichloroethanol + H2O + NAD+ in the cytosol. Trichloroethanol:NAD+ Oxidoreductase (EC 1.1.1.1), encoded by BSA_RS00430 or QOR44_RS07990 [WP_001200719.1] or BSA_RS00425 or BSA_RS02545.
- 2-Hydroxy-4-hydroxymethyl-benzaldehyde + H2O + NAD+ <-> 4-Hydroxymethylsalicylate + 2 H+ + NADH in the cytosol. 4-Hydroxymethylsalicylaldehyde: NAD+ Oxidoreductase, encoded by WP_000542448.1 or BSA_RS05530.
- 1-Hydroxy-2-naphthaldehyde + H2O + NAD+ <-> 1-Hydroxy-2-naphthoate + 2 H+ + NADH in the cytosol. 1-Hydroxy-2-naphthaldehyde: NAD+ Oxidoreductase, encoded by WP_000542448.1 or BSA_RS05530.
- 4-Hydroxy-5-phenyltetrahydro-1,3-oxazin-2-one + NAD+ <-> 5-Phenyl-1,3-oxazinane-2,4-dione + H+ + NADH in the cytosol. 4-hydroxy-5-phenyltetrahydro-1,3-oxazin-2-one:NAD+ oxidoreductase, encoded by BSA_RS00430 or BSA_RS02545 or QOR44_RS07990 [WP_001200719.1] or BSA_RS00425.
- ATP + Deoxy-5-methylcytidylate <-> 5-Methyldeoxycytidine diphosphate + ADP in the cytosol. ATP:5-methyldeoxycytidine-5-phosphate phosphotransferase, encoded by pyrH [WP_000433491.1].
- H2O + 2-Hydroxy-3-methylbenzaldehyde + NAD+ <-> 3-Methylsalicylate + 2 H+ + NADH in the cytosol. 3-Methylsalicylaldehyde: NAD+ Oxidoreductase, encoded by WP_000542448.1 or BSA_RS05530.
- 1-Naphthaldehyde + H2O + NAD+ <-> alpha-Naphthoic acid + 2 H+ + NADH in the cytosol. 1-Naphthaldehyde: NAD+ Oxidoreductase, encoded by BSA_RS05530 or WP_000542448.1.
- 2-Naphthaldehyde + H2O + NAD+ <-> beta-Naphthoic acid + 2 H+ + NADH in the cytosol. 2-Naphthaldehyde: NAD+ Oxidoreductase, encoded by WP_000542448.1 or BSA_RS05530.
- 2-Phenyl-1,3-propanediol monocarbamate + NAD+ <-> 3-Carbamoyl-2-phenylpropionaldehyde + H+ + NADH in the cytosol. 2-phenyl-1,3-propanediol monocarbamate:NAD+ oxidoreductase, encoded by BSA_RS00430 or QOR44_RS07990 [WP_001200719.1] or BSA_RS00425 or BSA_RS02545.
- ATP + Streptomycin <-> ADP + Streptomycin 6-phosphate in the cytosol. ATP:streptomycin 6-phosphotransferase, encoded by BSA_RS09335 or WP_000909527.1.
- H2O + Triacetate lactone <-> Triacetate in the cytosol. Triacetolactone lactonohydrolase, encoded by BSA_RS00365.
- NAD+ + trans-3-Chloro-2-propene-1-ol <-> H+ + NADH + trans-3-Chloroallyl aldehyde in the cytosol. trans-3-Chloro-2-propene-1-ol:NAD+ oxidoreductase, encoded by BSA_RS00430 or BSA_RS02545 or QOR44_RS07990 [WP_001200719.1] or BSA_RS00425.
- 6-Thioinosine 5-monophosphate + H2O + NAD+ <-> 6-Thioxanthine 5-monophosphate + H+ + NADH in the cytosol. 6-thioinosine 5-monophosphate:NAD+ oxidoreductase, encoded by guaB [WP_000073440.1].
- ATP + Viomycin <-> ADP + H+ + O-Phosphoviomycin in the cytosol. ATP:viomycin O-phosphotransferase, encoded by WP_000744293.1 or WP_000833762.1 or WP_042357787.1 or BSA_RS07760.

Genes: BSA_RS00425, QOR44_RS07990, BSA_RS02545, BSA_RS00430, BSA_RS05530, WP_000542448.1, WP_000934329.1, BSA_RS08655, WP_000149081.1, BSA_RS05735, BSA_RS02875, BSA_RS08245, WP_000220676.1, BSA_RS00290, pyrH, BSA_RS09335, WP_000909527.1, BSA_RS00365, guaB, WP_000744293.1, WP_000833762.1, WP_042357787.1, BSA_RS07760